Exchange and demand reactions in an organism or community that the file does not name
Subsystem of SRR9206143.asm1 (Gibbons-Lab/2021_microbiome_course_data), a genome-scale metabolic model of an organism or community that the file does not name. It holds 252 reactions.

Boundary reactions, cytosol, leaves the system: P-Cresol; 4-Hydroxy-benzyl alcohol; S-Adenosyl-4-methylthio-2-oxobutanoate; Lipoate (protein bound); Siroheme.

Boundary reactions, extracellular space, both ways: (S)-Propane-1,2-diol; 1,5-Diaminopentane; 2,5-diketo-D-gluconate; 2-Aminoethylphosphonate; N 2 methyl 3 5 dinitrophenyl 4 methyl 3 5 dinitroaniline; 2 methyl butanoic acid; 2 methylpropanoic acid; 2-Phosphoglycolate; N N bis 3 5 dinitrotolyl amine; 3 AMP; 3 CMP; Guanosine 3 phosphate; 3-Methylbutanoic acid; 3 methylbutanoic acid; 3 UMP; 4-Amino-5-hydroxymethyl-2-methylpyrimidine; 4-Hydroxyphenylacetate; Trans 4 Hydroxy L proline; 4 Oxopentanoate; 5-Dehydro-D-gluconate; 5'-deoxyribose; 5-Methylthio-D-ribose; L-alanine-D-glutamate; L-alanine-L-glutamate; Alpha L Arabinan; L-Cysteate; 3 Hydroxy 10 phenyldecanoic acid; 3 Hydroxy 7 phenylheptanoic acid; 3 Hydroxy 6 phenylhexanoic acid; 3 Hydroxy 9 phenylnonanoic acid; 3 Hydroxy 8 phenyloctanoic acid; 3 Hydroxy 5 phenylpentanoic acic; 4-aminobenzoate-glutamate; L Arabinitol; Acetaldehyde; N-Acetyl-D-glucosamine; N-Acetylneuraminate; R Acetoin; Acetamide; Adenine; D-Alanine; L-Alanine; Alginate 5 units of D mannuronate completelly acetylated; N-Acetyl-D-glucosamine(anhydrous)N-Acetylmuramic acid; L-Arabinose; Alpha-L-Arabinan (3 subunits); L-Arginine; L-Asparagine; L-Aspartate; Biotin; Butyrate (n-C4:0); Benzoate; Calcium; L-Carnosine; Cellobiose; Choline; Choline sulfate; Citrate; Chloride; Carboxymycobactin T (R=8 carbon, final carbon is carboxyl group); CO2; Carbon monoxide; Coenzyme A; Co2+; L-Carnitine; Cytosine; Copper; Hydrogen cyanide; L-Cysteine; 2,3-dihydroxybenzoate; DAMP; Decanoate (n-C10:0); DCMP; DGMP; DIMP C10H12N4O7P; Deoxyribose; DTMP; DUMP; 1-deoxy-D-xylulose; Enterochelin; Formaldehyde; Fe2+; Iron (Fe3+); Fe(III)dicitrate; 2-3-dihydroxybenzoylserine trimer-Fe-III; Ferrypyoverdine P putida KT2440 specific; Fe-enterobactin; Folate; D-Fructose; L-Fucose; Fumarate; Sn-Glycero-3-phosphocholine; Glycerophosphoglycerol; Glycerophosphoserine; Beta D-Galactose; D-Galactose; D-Galactarate; D-Galactonate; D Galactarate; Galactitol; D-Galacturonate; Glycolaldehyde; D-Glucose; D-Gluconate; D-Glucuronate; L-Glutamine; L-Glutamate; Beta-1,3/1,4-glucan (Barley, n=4, Glc beta1->3,4 Glc); Beta-1,3/1,4-glucan (Barley, n=6, Glc beta1->3,4 Glc); Glycine; D-Glyceraldehyde; Glycine betaine; Glycerol 2-phosphate; Glycerol 3-phosphate; Glycerol; Glycolate; Oxidized glutathione; Reduced glutathione; Guanine; Hydrogen; Hydrogen peroxide; H2O; Hydrogen sulfide; H+; Hydroxylamine; Bicarbonate; Hexanesulfonate; L-Histidine; Heptanoate; Hexanoate (n-C6:0); Isobutanol; Indole 3 acetaldehyde; L-Isoleucine; Indole 3 acetate; Indole; Myo-Inositol; Iron bound extracellular staphyloferrin A; Iron bound extracellular staphyloferrin B; Potassium; D-Lactate; L-Lactate; Lactose; L-Leucine; Lipoate; Laminaribiose; L-Lysine; L-Lyxose; M-Xylene; D-Malate; L-Malate.

Boundary reactions, extracellular space, both ways: Maltose; Maltohexaose; D-Mannose; Mannotetraose; Methanol; D-Methionine; L-Methionine; 1-O-methyl-Beta-D-glucuronate; L methionine R oxide; L Methionine S oxide; Magnesium; Manganese; Molybdate; Methanesulfonate; Nitrogen; Ammonium; Nitrite; Nitrate; Nitric oxide; O2; Octanoate (n-C8:0); Ornithine; Oxalate; P-methyltoluene; Phenylacetaldehyde; Phenylethyl alcohol; Phenethylamine; L-Phenylalanine; 10 Phenyldecanoic acid; 7 Phenylheptanoic acid; 6 Phenylhexanoic acid; Protoheme; 9 Phenylnonanoic acid; 8 Phenyloctanoic acid; 5 phenylvaleric acid; Phosphate; Pimelate; (R)-Pantothenate; Diphosphate; 1-Propanol; L-Proline; L-Prolinylglycine; O-Phospho-L-serine; Pentanoate; Putrescine; Pyridoxine; Pyoverdine P putida specific; Alpha-D-Ribose 5-phosphate; Raffinose; D-Ribose; Riboflavin C17H20N4O6; L-Rhamnose; Sulfur; Salicylate; Salmochelin-S4; Salmochelin-S4-Fe-III; D-Sorbitol; Selenate; D-Serine; L-Serine; Siroheme; Selenite; Sulfite; Sulfate; Spermidine; Staphyloferrin A; Staphyloferrin B; Succinate; Sucrose; D-tartrate; Taurine; Thiocyanate; Thiamin; L-Threonine; L-Threonine O-3-phosphate; Thymine; 2 4 6 Trinitrotoluene; Toluene; Trehalose; L-Tryptophan; Thiosulfate; L-Tyrosine; Undecaprenyl diphosphate; Undecaprenyl phosphate; UDPglucose; Uracil; Urate; Urea; L-Valine; Xanthine; Xanthosine 5'-phosphate; Xylotriose; D-Xylose; Xylan (4 backbone units, 1 glcur side chain); Xylan (8 backbone units, 2 glcur side chain); Xylobiose; Zinc.